1341656.4 (emmamglass/PATHGENN): fatty acid beta-oxidation II (peroxisome)
Organism: Francisella tularensis subsp. tularensis str. SCHU S4 substr. NR-28534
3 reactions and 1 gene.
The model file names no subsystems; reactions are grouped by the subsystem or pathway that their identifiers have in BiGG, VMH, KEGG or MetaCyc, so a group may be only a fragment of its pathway.
Identifiers like ftu:FTT_1529 are KEGG genes, often of other species, which seem to stand in for this genome's matching genes.

1. Acyl-Coa Oxidase, EC 1.3.3.6
   Myristoyl-CoA + O2 => (2E)-Tetradecenoyl-CoA + H2O2  (cytosol)
   Genes: ftu:FTT_1529

2. Acyl-Coa Oxidase, EC 1.3.3.6
   O2 + Palmitoyl-CoA => (2E)-Hexadecenoyl-CoA + H2O2  (cytosol)
   Genes: ftu:FTT_1529

3. Acyl-Coa Oxidase, EC 1.3.3.6
   Hexanoyl-CoA + O2 => (2E)-Hexenoyl-CoA + H2O2  (cytosol)
   Genes: ftu:FTT_1529